Vitamin B6 metabolism in Lacticaseibacillus paracasei subsp. paracasei Lpp221
Subsystem of Lactobacillus paracasei subsp. paracasei Lpp221 (Tjmoutinho/Lactobacillus), a genome-scale metabolic model of Lacticaseibacillus paracasei subsp. paracasei Lpp221. It holds 8 reactions and 6 genes.
The model file names no subsystems; reactions are grouped by the subsystem or pathway that their identifiers have in BiGG, VMH, KEGG or MetaCyc, so a group may be only a fragment of its pathway.

1. D-erythrose 4-phosphate:NAD+ oxidoreductase, EC 1.2.1.72
   H2O + NAD + D-Erythrose4-phosphate -> NADH + 2 H+ + 4-Phosphoerythronate  (cytosol)
   Genes: 1256209_._3_._peg_._1023 or 1256209_._3_._peg_._2636

2. NAD-dependent threonine 4-phosphate dehydrogenase, EC 1.1.1.262
   NAD + 4-(Phosphonooxy)-threonine <-> NADH + H+ + 2-Amino-3-oxo-4-phosphonooxybutyrate  (cytosol)
   Genes: 1256209_._3_._peg_._555 or 1256209_._3_._peg_._555

3. rxn05116
   H+ + 2-Amino-3-oxo-4-phosphonooxybutyrate -> CO2 + 3-Amino-2-oxopropyl phosphate  (cytosol)
   Genes: 1256209_._3_._peg_._555

4. ATP:pyridoxal 5'-phosphotransferase, EC 2.7.1.35
   ATP + Pyridoxal <-> ADP + Pyridoxal phosphate + H+  (cytosol)
   Genes: 1256209_._3_._peg_._913 or 1256209_._3_._peg_._490

5. O-Phospho-4-hydroxy-L-threonine phospho-lyase (adding water), EC 4.2.3.1
   H2O + 4-(Phosphonooxy)-threonine -> Phosphate + 4-Hydroxy-L-threonine  (cytosol)
   Genes: 1256209_._3_._peg_._491

6. ATP:pyridoxine 5'-phosphotransferase, EC 2.7.1.-, 2.7.1.35
   ATP + Pyridoxol <-> ADP + H+ + Pyridoxine phosphate  (cytosol)
   Genes: 1256209_._3_._peg_._913 or 1256209_._3_._peg_._490

7. ATP:pyridoxal 5'-phosphotransferase, EC 2.7.1.35
   ATP + PM <-> ADP + H+ + Pyridoxamine phosphate  (cytosol)
   Genes: 1256209_._3_._peg_._913 or 1256209_._3_._peg_._490

8. Pyridoxal 5-phosphate synthase
   L-Glutamine + Glyceraldehyde3-phosphate + D-Ribulose5-phosphate -> 3 H2O + Phosphate + Pyridoxal phosphate + L-Glutamate + H+  (cytosol)